Organism: Homo sapiens
Category: Metabolite Pathway / Metabolic

## Summary
A triglyceride (TG, triacylglycerol, TAG, or triacylglyceride) is an ester derived from glycerol and three fatty acids. Triglycerides are the main constituents of body fat in humans and other animals, as well as vegetable fat. They are also present in the blood to enable the bidirectional transference of adipose fat and blood glucose from the liver, and are a major component of human skin oils. (Wikipedia) De novo biosynthesis of triglycerides is also known as the phosphatidic acid pathway, and it is mainly associated with the liver and adipose tissue. All membrane-localized enzymes are coloured dark green in the image. First, dihydroxyacetone phosphate (or glycerone phosphate) from glycolysis is used by the cytosolic enzyme glycerol-3-phosphate dehydrogenase [NAD(+)] to synthesize sn-glycerol 3-phosphate. Second, the mitochondrial outer membrane enzyme glycerol-3-phosphate acyltransferase esterifies an acyl-group to the sn-1 position of sn-glycerol 3-phosphate to form 1-acyl-sn-glycerol 3-phosphate (lysophosphatidic acid or LPA). The next three steps are localized to the endoplasmic reticulum membrane. The enzyme 1-acyl-sn-glycerol-3-phosphate acyltransferase converts LPA into phosphatidic acid (1,2-diacyl-sn-glycerol 3-phosphate) by esterifying an acyl-group to the sn-2 position of the glycerol backbone. Next, magnesium-dependent phosphatidate phosphatase catalyzes the conversion of phosphatidic acid into diacylglycerol. Last, the enzyme diacylglycerol O-acyltransferase synthesizes triacylglycerol from diacylglycerol and a fatty acyl-CoA.

## Proteins
Glycerol-3-phosphate acyltransferase 1, mitochondrial (GPAM, Q9HCL2); Glycerol-3-phosphate dehydrogenase [NAD(+)], cytoplasmic (GPD1, P21695); 1-acyl-sn-glycerol-3-phosphate acyltransferase alpha (AGPAT1, Q99943); Diacylglycerol O-acyltransferase 1 (DGAT1, O75907); Phosphatidate phosphatase LPIN1 (LPIN1, Q14693)

## Metabolites
Coenzyme A; DG(20:0/14:0/0:0); Dihydroxyacetone phosphate; Eicosadienoyl-CoA; Eicosanoyl-CoA; Glycerol 3-phosphate; Hydrogen Ion; LPA(20:0/0:0); NAD; NADH; PA(20:0/14:0); Phosphate; TG(20:0/14:0/20:2(11Z,14Z)); Tetradecanoyl-CoA; Water

## Reactions and transport
1. NADH + Dihydroxyacetone phosphate + Hydrogen Ion => NAD + Glycerol 3-phosphate; catalysed by Glycerol-3-phosphate dehydrogenase [NAD(+)], cytoplasmic (GPD1)
2. Eicosanoyl-CoA + Glycerol 3-phosphate => Coenzyme A + LPA(20:0/0:0); catalysed by Glycerol-3-phosphate acyltransferase 1, mitochondrial (GPAM)
3. LPA(20:0/0:0) + Tetradecanoyl-CoA => Coenzyme A + PA(20:0/14:0); catalysed by 1-acyl-sn-glycerol-3-phosphate acyltransferase alpha (AGPAT1)
4. Water + PA(20:0/14:0) => DG(20:0/14:0/0:0) + Phosphate; catalysed by Phosphatidate phosphatase LPIN1 (LPIN1)
5. DG(20:0/14:0/0:0) + Eicosadienoyl-CoA => Coenzyme A + TG(20:0/14:0/20:2(11Z,14Z)); catalysed by Diacylglycerol O-acyltransferase 1 (DGAT1)

## Linked pathways
Glycolysis via Dihydroxyacetone phosphate

## References
PMID 18238778, PMID 21873652, PMID 16214399, PMID 8944226, PMID 24549054, PMID 7772607, PMID 14702039, PMID 17974005

Pathway: De Novo Triacylglycerol Biosynthesis TG(20:0/14:0/20:2(11Z,14Z)) (SMP0033651, PW034553)